2775506928_genes (wtscott31/megasphaera-mjr8396c-gem): L-glutamine degradation I
Organism: an organism or community that the file does not name
4 reactions and 2 genes.

1. L-Glutamine amidohydrolase, EC 3.5.1.38, 3.5.1.1
   H2O + L-Glutamine → NH3 + L-Glutamate  (cytosol)
   Genes: 2776382454
   KEGG R00256; MetaNetX MNXR100030

2. L-Asparagine amidohydrolase, EC 3.5.1.38, 3.5.1.1
   H2O + L-Asparagine → NH3 + L-Aspartate  (cytosol)
   Genes: 2776382454
   KEGG R00485; MetaNetX MNXR96056

3. L-Aspartate ammonia-lyase, EC 4.3.1.1
   L-Aspartate → NH3 + Fumarate  (cytosol)
   Genes: 2776382454 or 2776383191
   KEGG R00490; MetaNetX MNXR96099

4. D-Glutamine amidohydrolase, EC 3.5.1.38, 3.5.1.1
   H2O + D-Glutamine → NH3 + D-Glutamate  (cytosol)
   Genes: 2776382454
   KEGG R01579; MetaNetX MNXR107063